Path2Models BMID000000141701: Starch and sucrose metabolism
Organism: Rickettsia massiliae str. AZT80
4 reactions and 2 genes.
The model assigns no subsystems; reactions are grouped by the KEGG pathway of their KEGG reaction, so a group may be only a fragment of its pathway. Arrows are two-way because the pipeline did not curate directions.

1. cellobiose glucohydrolase, EC 3.2.1.21
   H2O + cellobiose <=> 2 beta-D-glucose  (intracellular)
   Genes: RMB_02475

2. 1,4-beta-D-Glucan glucohydrolase, EC 3.2.1.21
   H2O + Cellulose <=> beta-D-glucose + Cellulose  (intracellular)
   Genes: RMB_02475

3. D-Glucoside glucohydrolase, EC 3.2.1.21
   H2O + D-glucoside <=> a primary alcohol + alpha-D-glucose  (intracellular)
   Genes: RMB_02475

4. UDP-glucose:NAD+ 6-oxidoreductase, EC 1.1.1.22
   H2O + UDP-D-glucose(2-) + 2 NAD(+) <=> 3 H(+) + 2 NADH(2-) + UDP-alpha-D-glucuronate(3-)  (intracellular)
   Genes: RMB_01865

Genes: RMB_02475, RMB_01865